SRR9274634.asm1 (Gibbons-Lab/2021_microbiome_course_data): Nucleotide Salvage Pathway
Organism: an organism or community that the file does not name
120 reactions and 59 genes.
The model file names no subsystems; reactions are grouped by the subsystem or pathway that their identifiers have in BiGG, VMH, KEGG or MetaCyc, so a group may be only a fragment of its pathway.

- 3 UMP + H2O -> Phosphate + Uridine in the periplasm. 3'-nucleotidase (UMP) (periplasm) (EC 3.1.3.6), encoded by k141_131_21.
- 3 CMP + H2O -> Cytidine + Phosphate in the periplasm. 3'-nucleotidase (CMP) (periplasm) (EC 3.1.3.6), encoded by k141_131_21 or k141_305_15.
- 3 AMP + H2O -> Adenosine + Phosphate in the periplasm. 3'-nucleotidase (AMP) (periplasm) (EC 3.1.3.6), encoded by k141_131_21 or k141_305_15.
- Guanosine 3 phosphate + H2O -> Guanosine + Phosphate in the periplasm. 3'-nucleotidase (GMP) (periplasm) (EC 3.1.3.6), encoded by k141_131_21.
- AMP + ATP <-> 2 ADP in the cytosol. Adenylate kinase (EC 2.7.4.3), encoded by k141_314_14.
- AMP + GTP <-> ADP + GDP in the cytosol. Adentylate kinase (GTP) (EC 2.7.4.10, 2.7.4.4), encoded by k141_314_14.
- ATP -> CAMP + Diphosphate in the cytosol. Adenylate cyclase (EC 4.6.1.1), no gene assigned.
- CAMP + H2O -> AMP + H+ in the cytosol. 3',5'-cyclic-nucleotide phosphodiesterase (EC 3.1.4.17, 3.1.4.53), encoded by k141_193_16.
- ADPribose + H2O -> AMP + 2 H+ + Alpha-D-Ribose 5-phosphate in the cytosol. ADPribose diphosphatase (EC 3.6.1.13), encoded by k141_281_6.
- AMP + H2O -> Adenine + Alpha-D-Ribose 5-phosphate in the cytosol. AMP nucleosidase (EC 3.2.2.4), encoded by k141_77_5.
- Adenine + 5-Phospho-alpha-D-ribose 1-diphosphate -> AMP + Diphosphate in the cytosol. Adenine phosphoribosyltransferase (EC 2.4.2.7, 2.4.2.8), encoded by k141_22_2 or k141_272_3 or k141_314_13 or k141_70_24.
- Adenosine + Phosphate <-> Adenine + Alpha-D-Ribose 1-phosphate in the cytosol. Purine-nucleoside phosphorylase (Adenosine) (EC 2.4.2.1), encoded by k141_240_6 or k141_266_16.
- Deoxyadenosine + Phosphate <-> 2-Deoxy-D-ribose 1-phosphate + Adenine in the cytosol. Purine-nucleoside phosphorylase (Deoxyadenosine) (EC 2.4.2.1), encoded by k141_240_6 or k141_266_16.
- Deoxyuridine + Phosphate <-> 2-Deoxy-D-ribose 1-phosphate + Uracil in the cytosol. Deoxyuridine phosphorylase (EC 2.4.2.1, 2.4.2.2, 2.4.2.3, 2.4.2.4), encoded by k141_240_6 or k141_266_16.
- Deoxyguanosine + Phosphate <-> 2-Deoxy-D-ribose 1-phosphate + Guanine in the cytosol. Purine-nucleoside phosphorylase (Deoxyguanosine) (EC 2.4.2.1, 2.4.2.4), encoded by k141_240_6 or k141_266_16.
- Deoxyinosine + Phosphate <-> 2-Deoxy-D-ribose 1-phosphate + Hypoxanthine in the cytosol. Purine-nucleoside phosphorylase (Deoxyinosine) (EC 2.4.2.1, 2.4.2.4), encoded by k141_240_6 or k141_266_16.
- Phosphate + Thymidine <-> 2-Deoxy-D-ribose 1-phosphate + Thymine in the cytosol. Thymidine phosphorylase (EC 2.4.2.2, 2.4.2.4), encoded by k141_266_16.
- Hypoxanthine + 5-Phospho-alpha-D-ribose 1-diphosphate -> IMP + Diphosphate in the cytosol. Hypoxanthine phosphoribosyltransferase (Hypoxanthine) (EC 2.4.2.8), encoded by k141_314_13.
- H2O + IMP -> Inosine + Phosphate in the cytosol. 5'-nucleotidase (IMP) (EC 3.1.3.5, 3.1.3.99), encoded by k141_305_15.
- Inosine + Phosphate <-> Hypoxanthine + Alpha-D-Ribose 1-phosphate in the cytosol. Purine-nucleoside phosphorylase (Inosine) (EC 2.4.2.1, 2.4.2.15), encoded by k141_240_6 or k141_266_16.
- Guanosine + Phosphate <-> Guanine + Alpha-D-Ribose 1-phosphate in the cytosol. Purine-nucleoside phosphorylase (Guanosine) (EC 2.4.2.1, 2.4.2.15), encoded by k141_240_6 or k141_266_16.
- Guanine + H2O + H+ -> Ammonium + Xanthine in the cytosol. Guanine deaminase (EC 3.5.4.3), encoded by k141_119_5.
- Phosphate + Xanthosine <-> Alpha-D-Ribose 1-phosphate + Xanthine in the cytosol. Purine-nucleoside phosphorylase (Xanthosine) (EC 2.4.2.-, 2.4.2.1), encoded by k141_266_16.
- 5-Phospho-alpha-D-ribose 1-diphosphate + Xanthine -> Diphosphate + Xanthosine 5'-phosphate in the cytosol. Xanthine phosphoribosyltransferase (EC 2.4.2.22, 2.4.2.8), encoded by k141_22_2 or k141_314_13.
- H2O + Xanthosine 5'-phosphate -> Phosphate + Xanthosine in the cytosol. 5'-nucleotidase (XMP) (EC 3.1.3.5), encoded by k141_132_11 or k141_305_15.
- Guanine + 5-Phospho-alpha-D-ribose 1-diphosphate -> GMP + Diphosphate in the cytosol. Guanine phosphoribosyltransferase (EC 2.4.2.22, 2.4.2.7, 2.4.2.8), encoded by k141_272_3 or k141_314_13 or k141_70_24.
- ATP + GMP <-> ADP + GDP in the cytosol. Guanylate kinase (GMP:ATP) (EC 2.7.4.8), encoded by k141_182_10.
- GMP + H2O -> Guanosine + Phosphate in the cytosol. 5'-nucleotidase (GMP) (EC 3.1.3.5), encoded by k141_132_11 or k141_305_15.
- 5,6-dihydrouracil + NAD+ <-> H+ + NADH + Uracil in the cytosol. Dihydrouracil dehydrogenase (NAD) (EC 1.3.1.1), encoded by k141_290_41.
- 5-Phospho-alpha-D-ribose 1-diphosphate + Uracil -> Diphosphate + UMP in the cytosol. Uracil phosphoribosyltransferase (EC 2.4.2.9), encoded by k141_168_12.
- H2O + UMP -> Phosphate + Uridine in the cytosol. 5'-nucleotidase (UMP) (EC 3.1.3.5), encoded by k141_132_11 or k141_305_15.
- ATP + Uridine -> ADP + H+ + UMP in the cytosol. Uridine kinase  ATPUridine (EC 2.7.1.213, 2.7.1.48), encoded by k141_187_27 or k141_308_27.
- ATP + UMP <-> ADP + UDP in the cytosol. UMP kinase (EC 2.7.4.14, 2.7.4.22, 2.7.4.4), encoded by k141_137_37 or k141_290_43 or k141_58_3 or (k141_137_37 and k141_58_3).
- GTP + Uridine -> GDP + H+ + UMP in the cytosol. Uridine kinase (GTP:Uridine) (EC 2.7.1.48), encoded by k141_187_27 or k141_308_27.
- 2 ATP + H+ -> P1,P4-Bis(5'-adenosyl) tetraphosphate + Diphosphate in the cytosol. Ap4A synthetase (EC 2.7.7), encoded by k141_22_3 or k141_90_14.
- P1,P4-Bis(5'-adenosyl) tetraphosphate + H2O -> 2 ADP + 2 H+ in the cytosol. Ap4A hydrolase (EC 3.6.1.41), no gene assigned.
- ATP + H2O + H+ -> ITP + Ammonium in the cytosol. ATP amine hydrolysis (spontaneous) (EC 3.5.4.17, 3.5.4.18), spontaneous (no gene).
- AMP + ITP <-> ADP + IDP in the cytosol. Adentylate kinase (ITP), encoded by k141_314_14.
- H2O + ITP -> H+ + IDP + Phosphate in the cytosol. Nucleoside-triphosphatase (ITP) (EC 3.6.1.5), encoded by k141_137_47.
- H2O + ITP -> H+ + IMP + Diphosphate in the cytosol. Nucleoside triphosphate pyrophosphorylase (itp) (EC 3.6.1.-, 3.6.1.8, 3.6.1.9), encoded by k141_131_13 or k141_89_13.
- Cytosine + H2O + H+ -> Ammonium + Uracil in the cytosol. Cytosine deaminase (EC 3.5.4.1), encoded by k141_137_29.
- ATP + CMP <-> ADP + CDP in the cytosol. Cytidylate kinase (CMP) (EC 2.7.4.14, 2.7.4.25), encoded by k141_290_43 or k141_58_3.
- ATP + CDP <-> ADP + CTP in the cytosol. Nucleoside-diphosphate kinase (ATP:CDP) (EC 2.7.4.6), encoded by k141_314_14 or k141_97_55.
- CTP + H2O -> CDP + H+ + Phosphate in the cytosol. Nucleoside-triphosphatase (CTP) (EC 3.6.1.15, 3.6.1.5), encoded by k141_137_47.
- CDP + H+ + Phosphoenolpyruvate -> CTP + Pyruvate in the cytosol. Pyruvate kinase(4) (EC 2.7.1.40), encoded by k141_233_70.
- CTP + H2O -> CMP + H+ + Diphosphate in the cytosol. Nucleoside triphosphate pyrophosphorylase (ctp) (EC 3.6.1.65, 3.6.1.8, 3.6.1.9), encoded by k141_223_5 or k141_89_13.
- CTP + Reduced thioredoxin -> DCTP + H2O + Oxidized thioredoxin in the cytosol. Ribonucleoside triphosphate reductase  CTP (EC 1.17.4.2), encoded by k141_137_24 or k141_182_21 or (k141_182_20 and k141_182_21).
- DCTP + H2O + H+ -> DUTP + Ammonium in the cytosol. DCTP deaminase (EC 3.5.4.13), encoded by k141_185_8.
- DUTP + H2O -> DUMP + H+ + Diphosphate in the cytosol. DUTP diphosphatase (EC 3.6.1.-, 3.6.1.23, 3.6.1.9), encoded by k141_255_25 or k141_89_13.
- DUMP + H2O -> Deoxyuridine + Phosphate in the cytosol. 5'-nucleotidase (dUMP) (EC 3.1.3.5, 3.1.3.89), encoded by k141_132_11 or k141_305_15.
- ATP + Deoxyuridine -> ADP + DUMP + H+ in the cytosol. Deoxyuridine kinase (ATP:Deoxyuridine) (EC 2.7.1.145, 2.7.1.21), encoded by k141_137_66.
- DUMP + 5,10-Methylenetetrahydrofolate -> 7,8-Dihydrofolate + DTMP in the cytosol. Thymidylate synthase (EC 2.1.1.45), encoded by k141_58_17.
- ATP + DTMP <-> ADP + DTDP in the cytosol. DTMP kinase (EC 2.7.4.12, 2.7.4.13, 2.7.4.9), no gene assigned.
- ATP + DTDP <-> ADP + DTTP in the cytosol. Nucleoside-diphosphate kinase (ATP:dTDP) (EC 2.7.4.6), encoded by k141_314_14 or k141_97_55.
- DTTP + H2O -> DTMP + H+ + Diphosphate in the cytosol. Nucleoside triphosphate pyrophosphorylase (dttp) (EC 3.6.1.19, 3.6.1.9), encoded by k141_302_29 or k141_89_13.
- DTMP + H2O -> Phosphate + Thymidine in the cytosol. 5'-nucleotidase (dTMP) (EC 3.1.3.35, 3.1.3.5, 3.1.3.89), encoded by k141_132_11 or k141_305_15.
- ATP + Thymidine -> ADP + DTMP + H+ in the cytosol. Thymidine kinase (ATP:thymidine) (EC 2.7.1.145, 2.7.1.21), encoded by k141_137_66.
- ATP + DUMP <-> ADP + DUDP in the cytosol. Uridylate kinase (dUMP) (EC 2.7.4.13, 2.7.4.4, 2.7.4.9), encoded by k141_137_37 or k141_58_3.
- ATP + DUDP <-> ADP + DUTP in the cytosol. Nucleoside-diphosphate kinase (ATP:dUDP) (EC 2.7.4.6), encoded by k141_314_14 or k141_97_55.
- ATP + DCDP <-> ADP + DCTP in the cytosol. Nucleoside-diphosphate kinase (ATP:dCDP) (EC 2.7.4.6), encoded by k141_314_14 or k141_97_55.
- DCTP + H2O -> DCMP + H+ + Diphosphate in the cytosol. Nucleoside triphosphate pyrophosphorylase (dctp) (EC 3.6.1.12, 3.6.1.65, 3.6.1.9), encoded by k141_223_5 or k141_89_13.
- ATP + DCMP <-> ADP + DCDP in the cytosol. Cytidylate kinase (dCMP) (EC 2.7.4.13, 2.7.4.14, 2.7.4.25), encoded by k141_58_3.
- DCMP + H2O -> Deoxycytidine + Phosphate in the cytosol. 5'-nucleotidase (dCMP) (EC 3.1.3.5, 3.1.3.89), encoded by k141_132_11 or k141_305_15.
- Deoxycytidine + H2O + H+ -> Deoxyuridine + Ammonium in the cytosol. Deoxycytidine deaminase (EC 3.5.4.5), encoded by k141_185_8.
- CTP + Flavodoxin (reduced) - obsolete -> DCTP + Flavodoxin (oxidized) - obsolete + H2O in the cytosol. Ribonucleoside-triphosphate reductase (CTP) (flavodoxin), encoded by k141_182_21 or (k141_101_52 and k141_182_21) or (k141_182_21 and k141_291_14).
- CDP + Reduced thioredoxin -> DCDP + H2O + Oxidized thioredoxin in the cytosol. Ribonucleoside-diphosphate reductase (CDP) (EC 1.17.4.1), encoded by k141_137_24 or k141_148_31 or k141_15_10 or k141_212_37.
- 2 GTP -> Cyclic diguanosine monophosphate + 2 Diphosphate in the cytosol. Diguanylate cyclase, encoded by k141_101_45 or k141_154_37 or k141_26_18 or k141_313_7 or k141_35_29.
- GTP + 2 H2O -> GMP + 2 H+ + 2 Phosphate in the cytosol. GTP diphosphohydrolase (EC 3.6.1.5), encoded by k141_305_9.
- GTP + H2O + H+ -> Ammonium + XTP in the cytosol. GTP amine hydrolysis (spontaneous), spontaneous (no gene).
- H2O + XTP -> H+ + Diphosphate + Xanthosine 5'-phosphate in the cytosol. Nucleoside triphosphate pyrophosphorylase (xtp) (EC 3.6.1.-, 3.6.1.66), encoded by k141_131_13 or k141_89_13.
- GTP -> 3',5'-Cyclic GMP + Diphosphate in the cytosol. Guanylate cyclase (EC 4.6.1.1, 4.6.1.2), encoded by k141_101_45.
- 3',5'-Cyclic GMP + H2O -> GMP + H+ in the cytosol. 3',5'-cyclic-nucleotide phosphodiesterase (EC 3.1.4.17, 3.1.4.35), encoded by k141_193_16.
- 5-Phosphoguanylyl(3->5)guanosine + H2O -> 2 GMP + H+ in the cytosol. Linear diguanylate phosphodiesterase, no gene assigned.
- ATP + GDP <-> ADP + GTP in the cytosol. Nucleoside-diphosphate kinase (ATP:GDP) (EC 2.7.4.6), encoded by k141_314_14 or k141_97_55.
- ATP + UDP <-> ADP + UTP in the cytosol. Nucleoside-diphosphate kinase (ATP:UDP) (EC 2.7.4.6), encoded by k141_314_14 or k141_97_55.
- H2O + UTP -> H+ + Diphosphate + UMP in the cytosol. Nucleoside triphosphate pyrophosphorylase (utp) (EC 3.6.1.8, 3.6.1.9), encoded by k141_302_29 or k141_89_13.
- Reduced thioredoxin + UTP -> DUTP + H2O + Oxidized thioredoxin in the cytosol. Ribonucleoside triphosphate reductase  UTP (EC 1.17.4.2), encoded by k141_137_24 or k141_182_21 or (k141_182_20 and k141_182_21).
- Flavodoxin (reduced) - obsolete + UTP -> DUTP + Flavodoxin (oxidized) - obsolete + H2O in the cytosol. Ribonucleoside-triphosphate reductase (UTP) (flavodoxin), encoded by k141_182_21 or (k141_101_52 and k141_182_21) or (k141_182_21 and k141_291_14).
- ATP + H+ + Nicotinate D-ribonucleotide <-> Deamino-NAD+ + Diphosphate in the cytosol. Nicotinate-nucleotide adenylyltransferase (EC 2.7.7.1, 2.7.7.18), encoded by k141_182_9.
- H2O + Xanthosine 5'-phosphate -> Phosphate + Xanthosine in the periplasm. 5'-nucleotidase (XMP) (EC 3.1.3.5), encoded by k141_132_11.
- DIMP C10H12N4O7P + H2O -> Deoxyinosine + Phosphate in the periplasm. 5'-nucleotidase (dIMP) (periplasm), encoded by k141_132_11.
- DUMP + H2O -> Deoxyuridine + Phosphate in the periplasm. 5'-nucleotidase (dUMP) (EC 3.1.3.5, 3.1.3.89), encoded by k141_132_11.
- H2O + UMP -> Phosphate + Uridine in the periplasm. 5'-nucleotidase (UMP) (EC 3.1.3.5), encoded by k141_131_21 or k141_132_11.
- DCMP + H2O -> Deoxycytidine + Phosphate in the periplasm. 5'-nucleotidase (dCMP) (EC 3.1.3.5, 3.1.3.89), encoded by k141_132_11.
- CMP + H2O -> Cytidine + Phosphate in the cytosol. 5'-nucleotidase (CMP) (EC 3.1.3.5, 3.1.3.91), encoded by k141_132_11 or k141_305_15.
- ATP + Cytidine -> ADP + CMP + H+ in the cytosol. ATP:cytidine 5'-phosphotransferase (EC 2.7.1.213, 2.7.1.48), encoded by k141_187_27 or k141_308_27.
- Cytidine + GTP -> CMP + GDP + H+ in the cytosol. Cytidine kinase (GTP) (EC 2.7.1.213, 2.7.1.48), encoded by k141_187_27 or k141_308_27.
- DTMP + H2O -> Phosphate + Thymidine in the periplasm. 5'-nucleotidase (dTMP) (EC 3.1.3.35, 3.1.3.5, 3.1.3.89), encoded by k141_132_11.
- DAMP + H2O -> Deoxyadenosine + Phosphate in the periplasm. 5'-nucleotidase (dAMP) (EC 3.1.3.5, 3.1.3.89), encoded by k141_132_11.
- AMP + H2O -> Adenosine + Phosphate in the cytosol. 5'-nucleotidase (AMP) (EC 3.1.3.5), encoded by k141_132_11 or k141_305_15.
- Adenosine + H2O + H+ -> Inosine + Ammonium in the cytosol. Adenosine deaminase (EC 3.5.4.4), encoded by k141_137_29.
- Adenosine + ATP -> ADP + AMP + H+ in the cytosol. Adenosine kinase (EC 2.7.1.20, 2.7.1.74), encoded by k141_314_14 or k141_320_1.
- DGMP + H2O -> Deoxyguanosine + Phosphate in the periplasm. 5'-nucleotidase (dGMP) (EC 3.1.3.5, 3.1.3.89), encoded by k141_132_11.
- GTP + H2O -> GDP + H+ + Phosphate in the cytosol. Nucleoside-triphosphatase (GTP) (EC 3.6.1.15, 3.6.1.5, 3.6.5.1, 3.6.5.2, 3.6.5.3, 3.6.5.4, 3.6.5.5, 3.6.5.6), encoded by k141_104_8 or k141_137_47 or k141_137_54 or k141_209_53 or k141_255_75 or (k141_131_13 and k141_209_53 and k141_212_14 and k141_271_2).
- GTP + H2O -> GMP + H+ + Diphosphate in the cytosol. Nucleoside triphosphate pyrophosphorylase (gtp) (EC 3.6.1.-, 3.6.1.8, 3.6.1.9), encoded by k141_281_6 or k141_89_13.
- ATP + H2O -> AMP + H+ + Diphosphate in the cytosol. Nucleoside triphosphate pyrophosphorylase (atp) (EC 3.6.1.8, 3.6.1.9), encoded by k141_89_13.
- GTP + H2O -> Guanosine + Inorganic triphosphate in the cytosol. Nucleoside triphosphate tripolyhydrolase, encoded by k141_255_26.
- H+ + Phosphoenolpyruvate + UDP -> Pyruvate + UTP in the cytosol. Pyruvate kinase(2) (EC 2.7.1.40), encoded by k141_233_70.
- GDP + H+ + Phosphoenolpyruvate -> GTP + Pyruvate in the cytosol. Pyruvate kinase(3) (EC 2.7.1.40), encoded by k141_233_70.
- ADP + Reduced thioredoxin -> DADP + H2O + Oxidized thioredoxin in the cytosol. Ribonucleoside-diphosphate reductase (ADP) (EC 1.17.4.1), encoded by k141_137_24 or k141_148_31 or k141_15_10 or k141_212_37.
- ATP + DAMP <-> ADP + DADP in the cytosol. Deoxyadenylate kinase (EC 2.7.4.11, 2.7.4.13, 2.7.4.3), encoded by k141_314_14.
- ATP + DADP <-> ADP + DATP in the cytosol. Nucleoside-diphosphate kinase (ATP:dADP) (EC 2.7.4.6), encoded by k141_314_14 or k141_97_55.
- DATP + H2O + H+ -> DITP(4-) + Ammonium in the cytosol. DATP amine hydrolysis (spontaneous), spontaneous (no gene).
- DITP(4-) + H2O -> DIDP; 2'-deoxyinosine-5'-diphosphate(3-) + H+ + Phosphate in the cytosol. Nucleoside-triphosphatase (dITP), encoded by k141_131_13.
- DITP(4-) + H2O -> DIMP C10H12N4O7P + H+ + Diphosphate in the cytosol. Nucleoside triphosphate pyrophosphorylase (ditp) (EC 3.6.1.-, 3.6.1.66), encoded by k141_131_13 or k141_89_13.
- DIMP C10H12N4O7P + H2O -> Deoxyinosine + Phosphate in the cytosol. 5'-nucleotidase (dIMP), encoded by k141_305_15.
- DATP + H2O -> DAMP + H+ + Diphosphate in the cytosol. Nucleoside triphosphate pyrophosphorylase (datp) (EC 3.6.1.19, 3.6.1.9), encoded by k141_89_13.
- DAMP + H2O -> Deoxyadenosine + Phosphate in the cytosol. 5'-nucleotidase (dAMP) (EC 3.1.3.5, 3.1.3.89), encoded by k141_132_11 or k141_305_15.
- Deoxyadenosine + H2O + H+ -> Deoxyinosine + Ammonium in the cytosol. Deoxyadenosine deaminase (EC 3.5.4.4), encoded by k141_137_29.
- GDP + Reduced thioredoxin -> DGDP + H2O + Oxidized thioredoxin in the cytosol. Ribonucleoside-diphosphate reductase (GDP) (EC 1.17.4.1), encoded by k141_137_24 or k141_148_31 or k141_15_10 or k141_212_37.
- ATP + DGMP <-> ADP + DGDP in the cytosol. Deoxyguanylate kinase (dGMP:ATP) (EC 2.7.4.12, 2.7.4.13, 2.7.4.8), encoded by k141_182_10.
- ATP + DGDP <-> ADP + DGTP in the cytosol. Nucleoside-diphosphate kinase (ATP:dGDP) (EC 2.7.4.6), encoded by k141_314_14 or k141_97_55.
- DGTP + H2O -> DGMP + H+ + Diphosphate in the cytosol. Nucleoside triphosphate pyrophosphorylase (dgtp) (EC 3.6.1.-, 3.6.1.19, 3.6.1.9), encoded by k141_281_6 or k141_89_13.
- DGMP + H2O -> Deoxyguanosine + Phosphate in the cytosol. 5'-nucleotidase (dGMP) (EC 3.1.3.5, 3.1.3.89), encoded by k141_132_11 or k141_305_15.
- DGTP + H2O -> Deoxyguanosine + Inorganic triphosphate in the cytosol. Nucleoside triphosphate tripolyhydrolase (EC 3.1.5.1), encoded by k141_255_26.
- Reduced thioredoxin + UDP -> DUDP + H2O + Oxidized thioredoxin in the cytosol. Ribonucleoside-diphosphate reductase (UDP) (EC 1.17.4.1), encoded by k141_137_24 or k141_148_31 or k141_15_10 or k141_212_37.
- ATP + Reduced thioredoxin -> DATP + H2O + Oxidized thioredoxin in the cytosol. Ribonucleoside triphosphate reductase  ATP (EC 1.17.4.2), encoded by k141_137_24 or k141_182_21 or (k141_182_20 and k141_182_21).
- ATP + Flavodoxin (reduced) - obsolete -> DATP + Flavodoxin (oxidized) - obsolete + H2O in the cytosol. Ribonucleoside-triphosphate reductase (ATP) (flavodoxin), encoded by k141_182_21 or (k141_101_52 and k141_182_21) or (k141_182_21 and k141_291_14).
- GTP + Reduced thioredoxin -> DGTP + H2O + Oxidized thioredoxin in the cytosol. Ribonucleoside triphosphate reductase  GTP (EC 1.17.4.2), encoded by k141_137_24 or k141_182_21 or (k141_182_20 and k141_182_21).
- Flavodoxin (reduced) - obsolete + GTP -> DGTP + Flavodoxin (oxidized) - obsolete + H2O in the cytosol. Ribonucleoside-triphosphate reductase (GTP) (flavodoxin), encoded by k141_182_21 or (k141_101_52 and k141_182_21) or (k141_182_21 and k141_291_14).